Aminoacyl-tRNA biosynthesis in Lacinutrix sp. (strain 5H-3-7-4)
Subsystem of Path2Models BMID000000141958, a genome-scale metabolic model of Lacinutrix sp. (strain 5H-3-7-4). It holds 22 reactions and 50 genes.
The model assigns no subsystems; reactions are grouped by the KEGG pathway of their KEGG reaction, so a group may be only a fragment of its pathway. Arrows are two-way because the pipeline did not curate directions.

- (6S)-5,6,7,8-tetrahydrofolate + N-formylmethionyl-tRNA(fMet) ⇌ 10-formyltetrahydrofolate(2-) + Met-tRNA(Met) in the intracellular. 10-Formyltetrahydrofolate:L-methionyl-tRNA N-formyltransferase (EC 2.1.2.9), encoded by Lacal_2150.
- H(+) + diphosphate(3-) + AMP + Met-tRNA(Met) ⇌ ATP + L-methionine zwitterion + tRNA(Met) in the intracellular. L-Methionine:tRNAMet ligase (AMP-forming) (EC 6.1.1.10), encoded by Lacal_0793 or MetaCyc_GHSZ_808_MONOMER.
- ATP + L-glutamate + tRNA(Glu) ⇌ diphosphate(3-) + AMP + L-glutamyl-tRNA(Glu) in the intracellular. L-glutamate:tRNA(Glu) ligase (AMP-forming) (EC 6.1.1.17, 6.1.1.24), encoded by Lacal_0986 or MetaCyc_GHSZ_1002_MONOMER or MetaCyc_GHSZ_1025_MONOMER.
- H(+) + diphosphate(3-) + AMP + L-isoleucyl-tRNA(Ile) ⇌ L-isoleucine zwitterion + ATP + tRNA(Ile) in the intracellular. L-Isoleucine:tRNA(Ile) ligase (AMP-forming) (EC 6.1.1.5), encoded by Lacal_0825 or MetaCyc_GHSZ_840_MONOMER.
- H(+) + diphosphate(3-) + AMP + Asn-tRNA(Asn) ⇌ L-asparagine zwitterion + ATP + tRNA(Asn) in the intracellular. L-Asparagine:tRNA(Asn) ligase (AMP-forming) (EC 6.1.1.22), encoded by Lacal_0701 or MetaCyc_GHSZ_715_MONOMER.
- H(+) + diphosphate(3-) + AMP + L-histidyl-tRNA(His) ⇌ L-histidine zwitterion + ATP + tRNA(His) in the intracellular. L-Histidine:tRNA(His) ligase (AMP-forming) (EC 6.1.1.21), encoded by Lacal_2060 or MetaCyc_GHSZ_2097_MONOMER.
- H(+) + diphosphate(3-) + AMP + L-phenylalanyl-tRNA(Phe) ⇌ ATP + tRNA(Phe) + L-phenylalanine in the intracellular. L-Phenylalanine:tRNA(Ala) ligase (AMP-forming) (EC 6.1.1.20), encoded by Lacal_0886 or Lacal_2918 or MetaCyc_GHSZ_888_MONOMER or MetaCyc_GHSZ_901_MONOMER or MetaCyc_GHSZ_975_MONOMER or MetaCyc_GHSZ_2963_MONOMER.
- 2 H(+) + diphosphate(3-) + AMP + Arg-tRNA(Arg) ⇌ ATP + L-argininium(1+) + tRNA(Arg) in the intracellular. L-Arginine:tRNA(Arg) ligase (AMP-forming) (EC 6.1.1.19), encoded by Lacal_1694 or MetaCyc_GHSZ_2199_MONOMER or MetaCyc_GHSZ_1723_MONOMER.
- H(+) + diphosphate(3-) + AMP + Gln-tRNA(Gln) ⇌ ATP + L-glutamine zwitterion + tRNA(Gln) in the intracellular. L-Glutamine:tRNA(Gln) ligase (AMP-forming) (EC 6.1.1.18), encoded by Lacal_0992 or MetaCyc_GHSZ_1932_MONOMER or MetaCyc_GHSZ_1008_MONOMER.
- H(+) + ATP + L-cysteine zwitterion + tRNA(Cys) ⇌ diphosphate(3-) + AMP + L-cysteinyl-tRNA(Cys) in the intracellular. L-Cysteine:tRNA(Cys) ligase (AMP-forming) (EC 6.1.1.16), encoded by Lacal_0351 or MetaCyc_GHSZ_360_MONOMER.
- H(+) + diphosphate(3-) + AMP + glycyl-tRNA(Gly) ⇌ glycine + ATP + tRNA(Gly) in the intracellular. glycine:tRNA(Gly) ligase (AMP-forming) (EC 6.1.1.14), encoded by Lacal_1212 or MetaCyc_GHSZ_1230_MONOMER.
- ATP + L-aspartate(1-) + tRNA(Asp) ⇌ diphosphate(3-) + AMP + L-aspartyl-tRNA(Asn) in the intracellular. L-Aspartate:tRNA(Asp) ligase (AMP-forming) (EC 6.1.1.12, 6.1.1.23), encoded by Lacal_0733 or MetaCyc_GHSZ_1179_MONOMER or MetaCyc_GHSZ_747_MONOMER.
- H(+) + diphosphate(3-) + AMP + L-seryl-tRNA(Ser) ⇌ ATP + L-serine + tRNA(Ser) in the intracellular. L-Serine:tRNA(Ser) ligase (AMP-forming) (EC 6.1.1.11), encoded by Lacal_0766 or MetaCyc_GHSZ_781_MONOMER.
- H(+) + ATP + L-serine + tRNA(Sec) ⇌ diphosphate(3-) + AMP + L-seryl-tRNA(Sec) in the intracellular. L-serine:tRNASec ligase (AMP-forming) (EC 6.1.1.11), encoded by Lacal_0766 or MetaCyc_GHSZ_781_MONOMER.
- H(+) + diphosphate(3-) + AMP + L-valyl-tRNA(Val) ⇌ L-valine zwitterion + ATP + tRNA(Val) in the intracellular. L-Valine:tRNAVal ligase (AMP-forming) (EC 6.1.1.9), encoded by Lacal_1432 or MetaCyc_GHSZ_1454_MONOMER.
- H(+) + diphosphate(3-) + AMP + Ala-tRNA(Ala) ⇌ ATP + L-alanine zwitterion + tRNA(Ala) in the intracellular. L-Alanine:tRNA(Ala) ligase (AMP-forming) (EC 6.1.1.7), encoded by Lacal_1602 or MetaCyc_GHSZ_1625_MONOMER.
- H(+) + ATP + L-lysinium(1+) + MNXM95609 ⇌ diphosphate(3-) + AMP + L-lysyl-tRNA(Lys) in the intracellular. L-Lysine:tRNALys ligase (AMP-forming) (EC 6.1.1.6), encoded by Lacal_1652 or MetaCyc_GHSZ_1675_MONOMER.
- H(+) + diphosphate(3-) + AMP + Leu-tRNA(Leu) ⇌ L-leucine zwitterion + ATP + tRNA(Leu) in the intracellular. L-Leucine:tRNA(Leu) ligase (AMP-forming) (EC 6.1.1.4), encoded by Lacal_1264 or MetaCyc_GHSZ_1282_MONOMER.
- H(+) + diphosphate(3-) + AMP + L-threonyl-tRNA(Thr) ⇌ L-threonine zwitterion + ATP + tRNA(Thr) in the intracellular. L-Threonine:tRNA(Thr) ligase (AMP-forming) (EC 6.1.1.3), encoded by Lacal_0033 or MetaCyc_GHSZ_38_MONOMER.
- H(+) + diphosphate(3-) + AMP + L-tryptophyl-tRNA(Trp) ⇌ ATP + tRNA(Trp) + L-tryptophan zwitterion in the intracellular. L-Tryptophan -tRNA(Trp) ligase (AMP-forming) (EC 6.1.1.2), encoded by Lacal_1085 or MetaCyc_GHSZ_1102_MONOMER.
- H(+) + diphosphate(3-) + AMP + L-tyrosyl-tRNA(Tyr) ⇌ ATP + L-tyrosine zwitterion + tRNA(Tyr) in the intracellular. L-Tyrosine:tRNA(Tyr) ligase (AMP-forming) (EC 6.1.1.1), encoded by Lacal_1284 or MetaCyc_GHSZ_1302_MONOMER.
- H(+) + diphosphate(3-) + AMP + L-prolyl-tRNA(Pro) ⇌ L-proline + ATP + tRNA(Pro) in the intracellular. L-proline:tRNA(Pro) ligase (AMP-forming) (EC 6.1.1.15), encoded by Lacal_0345 or MetaCyc_GHSZ_355_MONOMER or MetaCyc_GHSZ_354_MONOMER.

Genes: Lacal_2150, Lacal_0986, MetaCyc_GHSZ_1002_MONOMER, MetaCyc_GHSZ_1025_MONOMER, Lacal_0825, MetaCyc_GHSZ_840_MONOMER, Lacal_0701, MetaCyc_GHSZ_715_MONOMER, Lacal_2060, MetaCyc_GHSZ_2097_MONOMER, Lacal_0886, Lacal_2918, MetaCyc_GHSZ_888_MONOMER, MetaCyc_GHSZ_901_MONOMER, MetaCyc_GHSZ_975_MONOMER, MetaCyc_GHSZ_2963_MONOMER, Lacal_1694, MetaCyc_GHSZ_2199_MONOMER, MetaCyc_GHSZ_1723_MONOMER, Lacal_0992, MetaCyc_GHSZ_1932_MONOMER, MetaCyc_GHSZ_1008_MONOMER, Lacal_0351, MetaCyc_GHSZ_360_MONOMER, Lacal_1212, MetaCyc_GHSZ_1230_MONOMER, Lacal_0733, MetaCyc_GHSZ_1179_MONOMER, MetaCyc_GHSZ_747_MONOMER, Lacal_0766, MetaCyc_GHSZ_781_MONOMER, Lacal_0793, MetaCyc_GHSZ_808_MONOMER, Lacal_1432, MetaCyc_GHSZ_1454_MONOMER, Lacal_1602, MetaCyc_GHSZ_1625_MONOMER, Lacal_1652, MetaCyc_GHSZ_1675_MONOMER, Lacal_1264, MetaCyc_GHSZ_1282_MONOMER, Lacal_0033, MetaCyc_GHSZ_38_MONOMER, Lacal_1085, MetaCyc_GHSZ_1102_MONOMER, Lacal_1284, MetaCyc_GHSZ_1302_MONOMER, Lacal_0345, MetaCyc_GHSZ_355_MONOMER, MetaCyc_GHSZ_354_MONOMER